One subsystem of AGORA2 Escherichia coli O104 H4 str Ec12 0466, a genome-scale metabolic model of Escherichia coli O104 H4 str Ec12 0466, version 2.01: 1159 reactions (part 2 of 6).

reaction | equation | compartment | EC | gene rule | PMID
L-alanyl-L-glutamate diffusion extracellular to periplasm | L-alanyl-L-glutamate [extracellular space] <-> L-alanyl-L-glutamate [periplasm] | several | - | - | -
L-alanyl-L-glutamate transport via ABC system, periplasmatic | L-alanyl-L-glutamate [periplasm] + ATP [cytosol] + Water [cytosol] -> ADP [cytosol] + L-alanyl-L-glutamate [cytosol] + proton [cytosol] + hydrogenphosphate [cytosol] | several | - | - | -
L-alanylglycine diffusion extracellular to periplasm | L-alanylglycine [extracellular space] <-> L-alanylglycine [periplasm] | several | - | - | -
L-alanylglycine transport via ABC system, periplasmatic | L-alanylglycine [periplasm] + ATP [cytosol] + Water [cytosol] -> ADP [cytosol] + L-alanylglycine [cytosol] + proton [cytosol] + hydrogenphosphate [cytosol] | several | - | - | -
L-alanyl-L-histidine diffusion extracellular to periplasm | L-alanyl-L-histidine [extracellular space] <-> L-alanyl-L-histidine [periplasm] | several | - | - | -
L-alanyl-L-histidine transport via ABC system, periplasmatic | L-alanyl-L-histidine [periplasm] + ATP [cytosol] + Water [cytosol] -> ADP [cytosol] + L-alanyl-L-histidine [cytosol] + proton [cytosol] + hydrogenphosphate [cytosol] | several | - | - | -
L-alanyl-L-leucine diffusion extracellular to periplasm | L-alanyl-L-leucine [extracellular space] <-> L-alanyl-L-leucine [periplasm] | several | - | - | -
L-alanyl-L-leucine transport via ABC system, periplasmatic | L-alanyl-L-leucine [periplasm] + ATP [cytosol] + Water [cytosol] -> ADP [cytosol] + L-alanyl-L-leucine [cytosol] + proton [cytosol] + hydrogenphosphate [cytosol] | several | - | - | -
L-alanyl-L-threonine diffusion extracellular to periplasm | L-alanyl-L-threonine [extracellular space] <-> L-alanyl-L-threonine [periplasm] | several | - | - | -
L-alanyl-L-threonine transport via ABC system, periplasmatic | L-alanyl-L-threonine [periplasm] + ATP [cytosol] + Water [cytosol] -> ADP [cytosol] + L-alanyl-L-threonine [cytosol] + proton [cytosol] + hydrogenphosphate [cytosol] | several | - | - | -
D-alanine diffusion extracellular to periplasm | D-alanine [extracellular space] <-> D-alanine [periplasm] | several | - | - | -
D-Alanine Transport via Proton Symport, periplasmatic | D-alanine [periplasm] + proton [periplasm] <-> D-alanine [cytosol] + proton [cytosol] | several | - | - | -
L-alanine diffusion extracellular to periplasm | L-alanine [extracellular space] <-> L-alanine [periplasm] | several | - | - | -
Transport of Alanine via Pat4, periplasmatic | L-alanine [periplasm] <-> L-alanine [cytosol] | several | - | - | -
L-alanine transport in via proton symport, periplasmatic | L-alanine [periplasm] + proton [periplasm] -> L-alanine [cytosol] + proton [cytosol] | several | - | - | -
Allantoin diffusion extracellular to periplasm | Allantoin [extracellular space] <-> Allantoin [periplasm] | several | - | - | -
Allatoin transport in via proton symport, periplasmatic | Allantoin [periplasm] + proton [periplasm] <-> Allantoin [cytosol] + proton [cytosol] | several | - | - | -
4-Hydroxyalprazolam Glucuronide diffusion extracellular to periplasm | 4-Hydroxyalprazolam Glucuronide [extracellular space] <-> 4-Hydroxyalprazolam Glucuronide [periplasm] | several | - | - | -
Glucuronate transport in via proton symport 4-Hydroxyalprazolam Glucuronide, periplasmatic | 4-Hydroxyalprazolam Glucuronide [periplasm] + proton [periplasm] -> 4-Hydroxyalprazolam Glucuronide [cytosol] + proton [cytosol] | several | - | - | -
beta-glucuronidase reaction product export 4-Hydroxyalprazolam, periplasmatic | 4-Hydroxyalprazolam [cytosol] -> 4-Hydroxyalprazolam [periplasm] | several | - | - | -
4-Hydroxyalprazolam diffusion extracellular to periplasm | 4-Hydroxyalprazolam [extracellular space] <-> 4-Hydroxyalprazolam [periplasm] | several | - | - | -
Alpha-Hydroxyalprazolam Glucuronide diffusion extracellular to periplasm | Alpha-Hydroxyalprazolam Glucuronide [extracellular space] <-> Alpha-Hydroxyalprazolam Glucuronide [periplasm] | several | - | - | -
Glucuronate transport in via proton symport Alpha-Hydroxyalprazolam Glucuronide, periplasmatic | Alpha-Hydroxyalprazolam Glucuronide [periplasm] + proton [periplasm] -> Alpha-Hydroxyalprazolam Glucuronide [cytosol] + proton [cytosol] | several | - | - | -
beta-glucuronidase reaction product export Alpha-Hydroxyalprazolam, periplasmatic | Alpha-Hydroxyalprazolam [cytosol] -> Alpha-Hydroxyalprazolam [periplasm] | several | - | - | -
Alpha-Hydroxyalprazolam diffusion extracellular to periplasm | Alpha-Hydroxyalprazolam [extracellular space] <-> Alpha-Hydroxyalprazolam [periplasm] | several | - | - | -
Desmethylalfentanil Glucuronide (AM14 Glucuronide) diffusion extracellular to periplasm | Desmethylalfentanil Glucuronide (AM14 Glucuronide) [extracellular space] <-> Desmethylalfentanil Glucuronide (AM14 Glucuronide) [periplasm] | several | - | - | -
Glucuronate transport in via proton symport Desmethylalfentanil Glucuronide (AM14 Glucuronide), periplasmatic | Desmethylalfentanil Glucuronide (AM14 Glucuronide) [periplasm] + proton [periplasm] -> Desmethylalfentanil Glucuronide (AM14 Glucuronide) [cytosol] + proton [cytosol] | several | - | - | -
beta-glucuronidase reaction product export Desmethylalfentanil (AM14), periplasmatic | Desmethylalfentanil (AM14) [cytosol] -> Desmethylalfentanil (AM14) [periplasm] | several | - | - | -
Desmethylalfentanil (AM14) diffusion extracellular to periplasm | Desmethylalfentanil (AM14) [extracellular space] <-> Desmethylalfentanil (AM14) [periplasm] | several | - | - | -
beta-glucuronidase reaction product export AM1c (cyclosporine), periplasmatic | AM1c (cyclosporine) [cytosol] -> AM1c (cyclosporine) [periplasm] | several | - | - | -
AM1c (cyclosporine) diffusion extracellular to periplasm | AM1c (cyclosporine) [extracellular space] <-> AM1c (cyclosporine) [periplasm] | several | - | - | -
AM1c-glucuronide (cyclosporine) diffusion extracellular to periplasm | AM1c-glucuronide (cyclosporine) [extracellular space] <-> AM1c-glucuronide (cyclosporine) [periplasm] | several | - | - | -
Glucuronate transport in via proton symport AM1c-glucuronide (cyclosporine), periplasmatic | AM1c-glucuronide (cyclosporine) [periplasm] + proton [periplasm] -> AM1c-glucuronide (cyclosporine) [cytosol] + proton [cytosol] | several | - | - | -
N-(4-Hydroxyphenyl)Propanamide Glucuronide (AM5 Glucuronide) diffusion extracellular to periplasm | N-(4-Hydroxyphenyl)Propanamide Glucuronide (AM5 Glucuronide) [extracellular space] <-> N-(4-Hydroxyphenyl)Propanamide Glucuronide (AM5 Glucuronide) [periplasm] | several | - | - | -
Glucuronate transport in via proton symport N-(4-Hydroxyphenyl)Propanamide Glucuronide (AM5 Glucuronide), periplasmatic | N-(4-Hydroxyphenyl)Propanamide Glucuronide (AM5 Glucuronide) [periplasm] + proton [periplasm] -> N-(4-Hydroxyphenyl)Propanamide Glucuronide (AM5 Glucuronide) [cytosol] + proton [cytosol] | several | - | - | -
beta-glucuronidase reaction product export N-(4-Hydroxyphenyl)Propanamide (AM5), periplasmatic | N-(4-Hydroxyphenyl)Propanamide (AM5) [cytosol] -> N-(4-Hydroxyphenyl)Propanamide (AM5) [periplasm] | several | - | - | -
N-(4-Hydroxyphenyl)Propanamide (AM5) diffusion extracellular to periplasm | N-(4-Hydroxyphenyl)Propanamide (AM5) [extracellular space] <-> N-(4-Hydroxyphenyl)Propanamide (AM5) [periplasm] | several | - | - | -
Desmethylnoralfentanil Glucuronide (AM6 Glucuronide) diffusion extracellular to periplasm | Desmethylnoralfentanil Glucuronide (AM6 Glucuronide) [extracellular space] <-> Desmethylnoralfentanil Glucuronide (AM6 Glucuronide) [periplasm] | several | - | - | -
Glucuronate transport in via proton symport Desmethylnoralfentanil Glucuronide (AM6 Glucuronide), periplasmatic | Desmethylnoralfentanil Glucuronide (AM6 Glucuronide) [periplasm] + proton [periplasm] -> Desmethylnoralfentanil Glucuronide (AM6 Glucuronide) [cytosol] + proton [cytosol] | several | - | - | -
beta-glucuronidase reaction product export Desmethylnoralfentanil (AM6), periplasmatic | Desmethylnoralfentanil (AM6) [cytosol] -> Desmethylnoralfentanil (AM6) [periplasm] | several | - | - | -
Desmethylnoralfentanil (AM6) diffusion extracellular to periplasm | Desmethylnoralfentanil (AM6) [extracellular space] <-> Desmethylnoralfentanil (AM6) [periplasm] | several | - | - | -
Carboxylamiodarone Glucuronide (M19) diffusion extracellular to periplasm | Carboxylamiodarone Glucuronide (M19) [extracellular space] <-> Carboxylamiodarone Glucuronide (M19) [periplasm] | several | - | - | -
Glucuronate transport in via proton symport Carboxylamiodarone Glucuronide (M19), periplasmatic | Carboxylamiodarone Glucuronide (M19) [periplasm] + proton [periplasm] -> Carboxylamiodarone Glucuronide (M19) [cytosol] + proton [cytosol] | several | - | - | -
beta-glucuronidase reaction product export Carboxylamiodarone (M12), periplasmatic | Carboxylamiodarone (M12) [cytosol] -> Carboxylamiodarone (M12) [periplasm] | several | - | - | -
Carboxylamiodarone (M12) diffusion extracellular to periplasm | Carboxylamiodarone (M12) [extracellular space] <-> Carboxylamiodarone (M12) [periplasm] | several | - | - | -
Amiodarone Glucuronide (M16) diffusion extracellular to periplasm | Amiodarone Glucuronide (M16) [extracellular space] <-> Amiodarone Glucuronide (M16) [periplasm] | several | - | - | -
Glucuronate transport in via proton symport Amiodarone Glucuronide (M16), periplasmatic | Amiodarone Glucuronide (M16) [periplasm] + proton [periplasm] -> Amiodarone Glucuronide (M16) [cytosol] + proton [cytosol] | several | - | - | -
beta-glucuronidase reaction product export Amiodarone, periplasmatic | Amiodarone [cytosol] -> Amiodarone [periplasm] | several | - | - | -
Amiodarone diffusion extracellular to periplasm | Amiodarone [extracellular space] <-> Amiodarone [periplasm] | several | - | - | -
Amantadine M6 Glucuronide diffusion extracellular to periplasm | Amantadine M6 Glucuronide [extracellular space] <-> Amantadine M6 Glucuronide [periplasm] | several | - | - | -
Glucuronate transport in via proton symport Amantadine M6 Glucuronide, periplasmatic | Amantadine M6 Glucuronide [periplasm] + proton [periplasm] -> Amantadine M6 Glucuronide [cytosol] + proton [cytosol] | several | - | - | -
beta-glucuronidase reaction product export Oxidation Product Of M3 M6, periplasmatic | Oxidation Product Of M3 M6 [cytosol] -> Oxidation Product Of M3 M6 [periplasm] | several | - | - | -
Oxidation Product Of M3 M6 diffusion extracellular to periplasm | Oxidation Product Of M3 M6 [extracellular space] <-> Oxidation Product Of M3 M6 [periplasm] | several | - | - | -
4-Aminobenzoylglycine Glucuronide diffusion extracellular to periplasm | 4-Aminobenzoylglycine Glucuronide [extracellular space] <-> 4-Aminobenzoylglycine Glucuronide [periplasm] | several | - | - | -
Glucuronate transport in via proton symport 4-Aminobenzoylglycine Glucuronide, periplasmatic | 4-Aminobenzoylglycine Glucuronide [periplasm] + proton [periplasm] -> 4-Aminobenzoylglycine Glucuronide [cytosol] + proton [cytosol] | several | - | - | -
beta-glucuronidase reaction product export 4-Aminobenzoylglycine, periplasmatic | 4-Aminobenzoylglycine [cytosol] -> 4-Aminobenzoylglycine [periplasm] | several | - | - | -
4-Aminobenzoylglycine diffusion extracellular to periplasm | 4-Aminobenzoylglycine [extracellular space] <-> 4-Aminobenzoylglycine [periplasm] | several | - | - | -
7-Amino Nitrozepam diffusion extracellular to periplasm | 7-Amino Nitrozepam [extracellular space] <-> 7-Amino Nitrozepam [periplasm] | several | - | - | -
L-arabinose diffusion extracellular to periplasm | L-arabinose [extracellular space] <-> L-arabinose [periplasm] | several | - | - | -
L-arabinose transport via ABC system, periplasmatic | L-arabinose [periplasm] + ATP [cytosol] + Water [cytosol] -> ADP [cytosol] + L-arabinose [cytosol] + proton [cytosol] + hydrogenphosphate [cytosol] | several | 3.6.3.17 | - | -
L-arabinose transport via proton symport, periplasmatic | L-arabinose [periplasm] + proton [periplasm] <-> L-arabinose [cytosol] + proton [cytosol] | several | - | - | -
Arbutin diffusion extracellular to periplasm | Arbutin [extracellular space] <-> Arbutin [periplasm] | several | - | - | -
arbutin transport via PEP:Pyr PTS, periplasmatic | Arbutin [periplasm] + Phosphoenolpyruvate [cytosol] -> Arbutin 6-phosphate [cytosol] + Pyruvate [cytosol] | several | - | - | -
L-arginine diffusion extracellular to periplasm | L-arginine [extracellular space] <-> L-arginine [periplasm] | several | - | - | -
Y+Lat2 Utilized Transport, periplasmatic | L-arginine [periplasm] + Ornithine [cytosol] <-> L-arginine [cytosol] + Ornithine [periplasm] | several | - | - | -
ornithine transport via ABC system, periplasmatic | ATP [cytosol] + Water [cytosol] + Ornithine [periplasm] -> ADP [cytosol] + proton [cytosol] + Ornithine [cytosol] + hydrogenphosphate [cytosol] | several | 3.6.3.21 | - | -
putrescine/ornithine antiporter, periplasmatic | Ornithine [cytosol] + Putrescine [periplasm] <-> Ornithine [periplasm] + Putrescine [cytosol] | several | - | - | -
Ornithine diffusion extracellular to periplasm | Ornithine [extracellular space] <-> Ornithine [periplasm] | several | - | - | -
putrescine excretion (cytosol to extracellular), periplasmatic | Putrescine [cytosol] -> Putrescine [periplasm] | several | - | - | -
Putrescine-ABC transport, periplasmatic | ATP [cytosol] + Water [cytosol] + Putrescine [periplasm] -> ADP [cytosol] + proton [cytosol] + hydrogenphosphate [cytosol] + Putrescine [cytosol] | several | 3.6.3.31 | - | -
putrescine transport in via proton symport, periplasmatic | proton [periplasm] + Putrescine [periplasm] -> proton [cytosol] + Putrescine [cytosol] | several | - | - | -
Putrescine diffusion extracellular to periplasm | Putrescine [extracellular space] <-> Putrescine [periplasm] | several | - | - | -
L-asparagine diffusion extracellular to periplasm | L-asparagine [extracellular space] <-> L-asparagine [periplasm] | several | - | - | -
L-asparagine reversible transport via proton symport, periplasmatic | L-asparagine [periplasm] + proton [periplasm] <-> L-asparagine [cytosol] + proton [cytosol] | several | - | - | -
arsenite diffusion extracellular to periplasm | arsenite [extracellular space] <-> arsenite [periplasm] | several | - | - | -
arsenite transport via diffusion, periplasmatic | arsenite [periplasm] <-> arsenite [cytosol] | several | - | - | -
arsenate diffusion extracellular to periplasm | arsenate [extracellular space] <-> arsenate [periplasm] | several | - | - | -
Arsenate transport via permease, periplasmatic | arsenate [periplasm] <-> arsenate [cytosol] | several | - | - | -
L-aspartate diffusion extracellular to periplasm | L-aspartate [extracellular space] <-> L-aspartate [periplasm] | several | - | - | -
L-aspartate transport via ABC system, periplasmatic | L-aspartate [periplasm] + ATP [cytosol] + Water [cytosol] -> ADP [cytosol] + L-aspartate [cytosol] + proton [cytosol] + hydrogenphosphate [cytosol] | several | 3.6.3.21 | - | -
Aspartate transport via proton symport (2 H) irreversible, periplasmatic | L-aspartate [periplasm] + 2 proton [periplasm] -> L-aspartate [cytosol] + 2 proton [cytosol] | several | - | - | -
L-asparate transport via proton symport (3 H), periplasmatic | L-aspartate [periplasm] + 3 proton [periplasm] -> L-aspartate [cytosol] + 3 proton [cytosol] | several | - | - | -
beta-glucuronidase reaction product export atorvastatin-acid, periplasmatic | atorvastatin-acid [cytosol] -> atorvastatin-acid [periplasm] | several | - | - | -
atorvastatin-acid diffusion extracellular to periplasm | atorvastatin-acid [extracellular space] <-> atorvastatin-acid [periplasm] | several | - | - | -
atorvastatin-acyl-glucuronide / G2 diffusion extracellular to periplasm | atorvastatin-acyl-glucuronide / G2 [extracellular space] <-> atorvastatin-acyl-glucuronide / G2 [periplasm] | several | - | - | -
Glucuronate transport in via proton symport atorvastatin-acyl-glucuronide / G2, periplasmatic | atorvastatin-acyl-glucuronide / G2 [periplasm] + proton [periplasm] -> atorvastatin-acyl-glucuronide / G2 [cytosol] + proton [cytosol] | several | - | - | -
atorvastatin-ether-glucuronide -G1 diffusion extracellular to periplasm | atorvastatin-ether-glucuronide -G1 [extracellular space] <-> atorvastatin-ether-glucuronide -G1 [periplasm] | several | - | - | -
Glucuronate transport in via proton symport atorvastatin-ether-glucuronide -G1, periplasmatic | atorvastatin-ether-glucuronide -G1 [periplasm] + proton [periplasm] -> atorvastatin-ether-glucuronide -G1 [cytosol] + proton [cytosol] | several | - | - | -
atorvastatin-lactone-ether-glucuronide / G3 diffusion extracellular to periplasm | atorvastatin-lactone-ether-glucuronide / G3 [extracellular space] <-> atorvastatin-lactone-ether-glucuronide / G3 [periplasm] | several | - | - | -
Glucuronate transport in via proton symport atorvastatin-lactone-ether-glucuronide / G3, periplasmatic | atorvastatin-lactone-ether-glucuronide / G3 [periplasm] + proton [periplasm] -> atorvastatin-lactone-ether-glucuronide / G3 [cytosol] + proton [cytosol] | several | - | - | -
beta-glucuronidase reaction product export atorvastatin-lactone, periplasmatic | atorvastatin-lactone [cytosol] -> atorvastatin-lactone [periplasm] | several | - | - | -
atorvastatin-lactone diffusion extracellular to periplasm | atorvastatin-lactone [extracellular space] <-> atorvastatin-lactone [periplasm] | several | - | - | -
Bis-(P-Hydroxy-Phenyl)-Pyridyl-2-Methane Glucuronide diffusion extracellular to periplasm | Bis-(P-Hydroxy-Phenyl)-Pyridyl-2-Methane Glucuronide [extracellular space] <-> Bis-(P-Hydroxy-Phenyl)-Pyridyl-2-Methane Glucuronide [periplasm] | several | - | - | -
Glucuronate transport in via proton symport Bis-(P-Hydroxy-Phenyl)-Pyridyl-2-Methane Glucuronide, periplasmatic | Bis-(P-Hydroxy-Phenyl)-Pyridyl-2-Methane Glucuronide [periplasm] + proton [periplasm] -> Bis-(P-Hydroxy-Phenyl)-Pyridyl-2-Methane Glucuronide [cytosol] + proton [cytosol] | several | - | - | -
beta-glucuronidase reaction product export (Bis-(P-Hydroxyphenyl)-Pyridyl-2-Methane, periplasmatic | (Bis-(P-Hydroxyphenyl)-Pyridyl-2-Methane [cytosol] -> (Bis-(P-Hydroxyphenyl)-Pyridyl-2-Methane [periplasm] | several | - | - | -
(Bis-(P-Hydroxyphenyl)-Pyridyl-2-Methane diffusion extracellular to periplasm | (Bis-(P-Hydroxyphenyl)-Pyridyl-2-Methane [extracellular space] <-> (Bis-(P-Hydroxyphenyl)-Pyridyl-2-Methane [periplasm] | several | - | - | -
beta-glucuronidase reaction product export BILR 355, periplasmatic | BILR 355 [cytosol] -> BILR 355 [periplasm] | several | - | - | -
BILR 355 diffusion extracellular to periplasm | BILR 355 [extracellular space] <-> BILR 355 [periplasm] | several | - | - | -
BILR M10 diffusion extracellular to periplasm | BILR M10 [extracellular space] <-> BILR M10 [periplasm] | several | - | - | -
Glucuronate transport in via proton symport BILR M10, periplasmatic | BILR M10 [periplasm] + proton [periplasm] -> BILR M10 [cytosol] + proton [cytosol] | several | - | - | -
BILR M12 diffusion extracellular to periplasm | BILR M12 [extracellular space] <-> BILR M12 [periplasm] | several | - | - | -
Glucuronate transport in via proton symport BILR M12, periplasmatic | BILR M12 [periplasm] + proton [periplasm] -> BILR M12 [cytosol] + proton [cytosol] | several | - | - | -
beta-glucuronidase reaction product export BILR M14, periplasmatic | BILR M14 [cytosol] -> BILR M14 [periplasm] | several | - | - | -
BILR M14 diffusion extracellular to periplasm | BILR M14 [extracellular space] <-> BILR M14 [periplasm] | several | - | - | -
BILR M15 diffusion extracellular to periplasm | BILR M15 [extracellular space] <-> BILR M15 [periplasm] | several | - | - | -
Glucuronate transport in via proton symport BILR M15, periplasmatic | BILR M15 [periplasm] + proton [periplasm] -> BILR M15 [cytosol] + proton [cytosol] | several | - | - | -
BILR M16 diffusion extracellular to periplasm | BILR M16 [extracellular space] <-> BILR M16 [periplasm] | several | - | - | -
Glucuronate transport in via proton symport BILR M16, periplasmatic | BILR M16 [periplasm] + proton [periplasm] -> BILR M16 [cytosol] + proton [cytosol] | several | - | - | -
beta-glucuronidase reaction product export BILR M7, periplasmatic | BILR M7 [cytosol] -> BILR M7 [periplasm] | several | - | - | -
BILR M7 diffusion extracellular to periplasm | BILR M7 [extracellular space] <-> BILR M7 [periplasm] | several | - | - | -
Bosentan Glucuronide diffusion extracellular to periplasm | Bosentan Glucuronide [extracellular space] <-> Bosentan Glucuronide [periplasm] | several | - | - | -
Glucuronate transport in via proton symport Bosentan Glucuronide, periplasmatic | Bosentan Glucuronide [periplasm] + proton [periplasm] -> Bosentan Glucuronide [cytosol] + proton [cytosol] | several | - | - | -
beta-glucuronidase reaction product export Bosentan, periplasmatic | Bosentan [cytosol] -> Bosentan [periplasm] | several | - | - | -
Bosentan diffusion extracellular to periplasm | Bosentan [extracellular space] <-> Bosentan [periplasm] | several | - | - | -
Biotin diffusion extracellular to periplasm | Biotin [extracellular space] <-> Biotin [periplasm] | several | - | - | -
Biotin uptake via permease (reversible), periplasmatic | Biotin [periplasm] <-> Biotin [cytosol] | several | - | - | -
butanesulfonate diffusion extracellular to periplasm | butanesulfonate [extracellular space] <-> butanesulfonate [periplasm] | several | - | - | -
butanesulfonate transport via ABC system, periplasmatic | ATP [cytosol] + butanesulfonate [periplasm] + Water [cytosol] -> ADP [cytosol] + butanesulfonate [cytosol] + proton [cytosol] + hydrogenphosphate [cytosol] | several | - | - | -
Benzamide transport via proton symport, periplasm | Benzamide [periplasm] + proton [periplasm] <-> Benzamide [cytosol] + proton [cytosol] | several | - | - | -
Benzoic Acid Glucuronide diffusion extracellular to periplasm | Benzoic Acid Glucuronide [extracellular space] <-> Benzoic Acid Glucuronide [periplasm] | several | - | - | -
Glucuronate transport in via proton symport Benzoic Acid Glucuronide, periplasmatic | Benzoic Acid Glucuronide [periplasm] + proton [periplasm] -> Benzoic Acid Glucuronide [cytosol] + proton [cytosol] | several | - | - | -
beta-glucuronidase reaction product export Benzoate, periplasmatic | benzoate [cytosol] -> benzoate [periplasm] | several | - | - | -
benzoate diffusion extracellular to periplasm | benzoate [extracellular space] <-> benzoate [periplasm] | several | - | - | -
chenodeoxycholate diffusion extracellular to periplasm | chenodeoxycholate [extracellular space] <-> chenodeoxycholate [periplasm] | several | - | - | -
Bile acid transport, chenodeoxycholate, periplasmatic | chenodeoxycholate [periplasm] + proton [periplasm] <-> chenodeoxycholate [cytosol] + proton [cytosol] | several | - | - | -
calcium(2+) diffusion extracellular to periplasm | calcium(2+) [extracellular space] <-> calcium(2+) [periplasm] | several | 3.6.3.8 | - | -
Calcium transport via proton antiport, irreversible, periplasmatic | calcium(2+) [periplasm] + proton [cytosol] -> calcium(2+) [cytosol] + proton [periplasm] | several | - | - | -
S-carboxy ibuprofen glucuronide diffusion extracellular to periplasm | S-carboxy ibuprofen glucuronide [extracellular space] <-> S-carboxy ibuprofen glucuronide [periplasm] | several | - | - | -
Glucuronate transport in via proton symport (in),S-carboxy ibuprofen glucuronide, periplasmatic | S-carboxy ibuprofen glucuronide [periplasm] + proton [periplasm] -> S-carboxy ibuprofen glucuronide [cytosol] + proton [cytosol] | several | - | - | -
beta-glucuronidase reaction product export,S-carboxy ibuprofen, periplasmatic | S-carboxy ibuprofen [cytosol] -> S-carboxy ibuprofen [periplasm] | several | - | - | -
S-carboxy ibuprofen diffusion extracellular to periplasm | S-carboxy ibuprofen [extracellular space] <-> S-carboxy ibuprofen [periplasm] | several | - | - | -
Cob(I)alamin diffusion extracellular to periplasm | Cob(I)alamin [extracellular space] <-> Cob(I)alamin [periplasm] | several | - | - | -
Cob(1)alamin transport via ABC system, periplasmatic | ATP [cytosol] + Cob(I)alamin [periplasm] + Water [cytosol] -> ADP [cytosol] + Cob(I)alamin [cytosol] + proton [cytosol] + hydrogenphosphate [cytosol] | several | 3.6.3.33 | - | -
Cobalamin secretion, periplasmatic | Cob(I)alamin [cytosol] -> Cob(I)alamin [periplasm] | several | - | - | -
Cob(II)alamin diffusion extracellular to periplasm | Cob(II)alamin [extracellular space] <-> Cob(II)alamin [periplasm] | several | - | - | -
Cob(II)alamin transport via ABC system, periplasmatic | ATP [cytosol] + Cob(II)alamin [periplasm] + Water [cytosol] -> ADP [cytosol] + Cob(II)alamin [cytosol] + proton [cytosol] + hydrogenphosphate [cytosol] | several | - | - | -
Carbamazepine Glucuronide diffusion extracellular to periplasm | Carbamazepine Glucuronide [extracellular space] <-> Carbamazepine Glucuronide [periplasm] | several | - | - | -
Glucuronate transport in via proton symport Carbamazepine Glucuronide, periplasmatic | Carbamazepine Glucuronide [periplasm] + proton [periplasm] -> Carbamazepine Glucuronide [cytosol] + proton [cytosol] | several | - | - | -
beta-glucuronidase reaction product export Carbamazepine, periplasmatic | Carbamazepine [cytosol] -> Carbamazepine [periplasm] | several | - | - | -
Carbamazepine diffusion extracellular to periplasm | Carbamazepine [extracellular space] <-> Carbamazepine [periplasm] | several | - | - | -
cadmium transport out via ABC system, periplasmatic | ATP [cytosol] + Cadmium [cytosol] + Water [cytosol] -> ADP [cytosol] + Cadmium [periplasm] + proton [cytosol] + hydrogenphosphate [cytosol] | several | - | - | -
Cadmium diffusion extracellular to periplasm | Cadmium [extracellular space] <-> Cadmium [periplasm] | several | - | - | -
CD6168 Glucuronide diffusion extracellular to periplasm | CD6168 Glucuronide [extracellular space] <-> CD6168 Glucuronide [periplasm] | several | - | - | -
Glucuronate transport in via proton symport CD6168 Glucuronide, periplasmatic | CD6168 Glucuronide [periplasm] + proton [periplasm] -> CD6168 Glucuronide [cytosol] + proton [cytosol] | several | - | - | -
beta-glucuronidase reaction product export CD6168, periplasmatic | CD6168 [cytosol] -> CD6168 [periplasm] | several | - | - | -
CD6168 diffusion extracellular to periplasm | CD6168 [extracellular space] <-> CD6168 [periplasm] | several | - | - | -
cellobiose diffusion extracellular to periplasm | cellobiose [extracellular space] <-> cellobiose [periplasm] | several | - | - | -
cellobiose transport via PEPPyr PTS, periplasmatic | cellobiose [periplasm] + Phosphoenolpyruvate [cytosol] -> 6-Phospho-beta-D-glucosyl-(1,4)-D-glucose [cytosol] + Pyruvate [cytosol] | several | - | - | -
L-cysteinylglycine diffusion extracellular to periplasm | L-cysteinylglycine [extracellular space] <-> L-cysteinylglycine [periplasm] | several | - | - | -
L-cysteinylglycine transport via ABC system, periplasmatic | ATP [cytosol] + L-cysteinylglycine [periplasm] + Water [cytosol] -> ADP [cytosol] + L-cysteinylglycine [cytosol] + proton [cytosol] + hydrogenphosphate [cytosol] | several | - | - | -
Chloramphenicol 3-Glucuronide diffusion extracellular to periplasm | Chloramphenicol 3-Glucuronide [extracellular space] <-> Chloramphenicol 3-Glucuronide [periplasm] | several | - | - | -
Glucuronate transport in via proton symport Chloramphenicol 3-Glucuronide, periplasmatic | Chloramphenicol 3-Glucuronide [periplasm] + proton [periplasm] -> Chloramphenicol 3-Glucuronide [cytosol] + proton [cytosol] | several | - | - | -
beta-glucuronidase reaction product export Chloramphenicol, periplasmatic | Chloramphenicol [cytosol] -> Chloramphenicol [periplasm] | several | - | - | -
Chloramphenicol diffusion extracellular to periplasm | Chloramphenicol [extracellular space] <-> Chloramphenicol [periplasm] | several | - | - | -
Cholate diffusion extracellular to periplasm | Cholate [extracellular space] <-> Cholate [periplasm] | several | - | - | -
Bile acid transport, cholate, periplasmatic | Cholate [periplasm] + proton [periplasm] <-> Cholate [cytosol] + proton [cytosol] | several | - | - | -
Choline diffusion extracellular to periplasm | Choline [extracellular space] <-> Choline [periplasm] | several | - | - | -
choline transport via proton symport, reversible, periplasmatic | Choline [periplasm] + proton [periplasm] <-> Choline [cytosol] + proton [cytosol] | several | - | - | -
Citrate diffusion extracellular to periplasm | Citrate [extracellular space] <-> Citrate [periplasm] | several | - | - | -
Citrate transport via succinate antiport, periplasmatic | Citrate [periplasm] + Succinate [cytosol] <-> Citrate [cytosol] + Succinate [periplasm] | several | - | - | -
succinate transport via proton symport (2 H), periplasmatic | 2 proton [periplasm] + Succinate [periplasm] -> 2 proton [cytosol] + Succinate [cytosol] | several | - | - | -
Succinate transport via diffusion, periplasmatic | Succinate [cytosol] <-> Succinate [periplasm] | several | - | - | -
Succintate transport via proton symport (3 H), periplasmatic | 3 proton [periplasm] + Succinate [periplasm] -> 3 proton [cytosol] + Succinate [cytosol] | several | - | - | -
Succinate diffusion extracellular to periplasm | Succinate [extracellular space] <-> Succinate [periplasm] | several | - | - | -
iron (III) dicitrate transport via ABC system, periplasmatic | ATP [cytosol] + 2 Citrate [periplasm] + Fe3+ [periplasm] + Water [cytosol] -> ADP [cytosol] + 2 Citrate [cytosol] + Fe3+ [cytosol] + proton [cytosol] + hydrogenphosphate [cytosol] | several | - | - | -
Carboxycelecoxib Glucuronide diffusion extracellular to periplasm | Carboxycelecoxib Glucuronide [extracellular space] <-> Carboxycelecoxib Glucuronide [periplasm] | several | - | - | -
Glucuronate transport in via proton symport Carboxycelecoxib Glucuronide, periplasmatic | Carboxycelecoxib Glucuronide [periplasm] + proton [periplasm] -> Carboxycelecoxib Glucuronide [cytosol] + proton [cytosol] | several | - | - | -
beta-glucuronidase reaction product export Carboxycelecoxib, periplasmatic | Carboxycelecoxib [cytosol] -> Carboxycelecoxib [periplasm] | several | - | - | -
Carboxycelecoxib diffusion extracellular to periplasm | Carboxycelecoxib [extracellular space] <-> Carboxycelecoxib [periplasm] | several | - | - | -
Celecoxib Glucuronide diffusion extracellular to periplasm | Celecoxib Glucuronide [extracellular space] <-> Celecoxib Glucuronide [periplasm] | several | - | - | -
Glucuronate transport in via proton symport Celecoxib Glucuronide, periplasmatic | Celecoxib Glucuronide [periplasm] + proton [periplasm] -> Celecoxib Glucuronide [cytosol] + proton [cytosol] | several | - | - | -
beta-glucuronidase reaction product export Celecoxib, periplasmatic | Celecoxib [cytosol] -> Celecoxib [periplasm] | several | - | - | -
Celecoxib diffusion extracellular to periplasm | Celecoxib [extracellular space] <-> Celecoxib [periplasm] | several | - | - | -
beta-glucuronidase reaction product export Clopidogrel Carboxylic Acid, periplasmatic | Clopidogrel Carboxylic Acid [cytosol] -> Clopidogrel Carboxylic Acid [periplasm] | several | - | - | -
Clopidogrel Carboxylic Acid diffusion extracellular to periplasm | Clopidogrel Carboxylic Acid [extracellular space] <-> Clopidogrel Carboxylic Acid [periplasm] | several | - | - | -
Clopidogrel Acyl-Beta-D-Glucuronide diffusion extracellular to periplasm | Clopidogrel Acyl-Beta-D-Glucuronide [extracellular space] <-> Clopidogrel Acyl-Beta-D-Glucuronide [periplasm] | several | - | - | -
Glucuronate transport in via proton symport Clopidogrel Acyl-Beta-D-Glucuronide, periplasmatic | Clopidogrel Acyl-Beta-D-Glucuronide [periplasm] + proton [periplasm] -> Clopidogrel Acyl-Beta-D-Glucuronide [cytosol] + proton [cytosol] | several | - | - | -
Chloride diffusion extracellular to periplasm | Chloride [extracellular space] <-> Chloride [periplasm] | several | - | - | -
Major Facilitator(MFS) TCDB:2.A.1.14.6, periplasmatic | Chloride [periplasm] <-> Chloride [cytosol] | several | - | - | -
carbon dioxide diffusion extracellular to periplasm | Carbon dioxide [extracellular space] <-> Carbon dioxide [periplasm] | several | - | - | -
CO2 Transporter via Diffusion, periplasmatic | Carbon dioxide [periplasm] <-> Carbon dioxide [cytosol] | several | - | - | -
Co2+ diffusion extracellular to periplasm | Co2+ [extracellular space] <-> Co2+ [periplasm] | several | - | - | -
cobalt transport in/out via permease (no H+), periplasmatic | Co2+ [cytosol] <-> Co2+ [periplasm] | several | - | - | -
L-Carnitine diffusion extracellular to periplasm | L-Carnitine [extracellular space] <-> L-Carnitine [periplasm] | several | - | - | -
Carnitine/butyrobetaine antiporter, periplasmatic | L-Carnitine [periplasm] + gamma-butyrobetaine [cytosol] <-> L-Carnitine [cytosol] + gamma-butyrobetaine [periplasm] | several | - | - | -
gamma-butyrobetaine diffusion extracellular to periplasm | gamma-butyrobetaine [extracellular space] <-> gamma-butyrobetaine [periplasm] | several | - | - | -
beta-glucuronidase reaction product export cerivastatin-M1, periplasmatic | cerivastatin-M1 [cytosol] -> cerivastatin-M1 [periplasm] | several | - | - | -
cerivastatin-M1 diffusion extracellular to periplasm | cerivastatin-M1 [extracellular space] <-> cerivastatin-M1 [periplasm] | several | - | - | -
beta-glucuronidase reaction product export cerivastatin-M23, periplasmatic | cerivastatin-M23 [cytosol] -> cerivastatin-M23 [periplasm] | several | - | - | -
cerivastatin-M23 diffusion extracellular to periplasm | cerivastatin-M23 [extracellular space] <-> cerivastatin-M23 [periplasm] | several | - | - | -
cytosine diffusion extracellular to periplasm | cytosine [extracellular space] <-> cytosine [periplasm] | several | - | - | -
cytosine transport in via proton symport, periplasmatic | cytosine [periplasm] + proton [periplasm] -> cytosine [cytosol] + proton [cytosol] | several | - | - | -
crotonobetaine diffusion extracellular to periplasm | crotonobetaine [extracellular space] <-> crotonobetaine [periplasm] | several | - | - | -
Crotonobetaine transport, periplasmatic | crotonobetaine [cytosol] -> crotonobetaine [periplasm] | several | - | - | -
Cu2+ diffusion extracellular to periplasm | Cu2+ [extracellular space] <-> Cu2+ [periplasm] | several | - | - | -
Copper transport via ABC system, periplasmatic | ATP [cytosol] + Cu2+ [periplasm] + Water [cytosol] -> ADP [cytosol] + Cu2+ [cytosol] + proton [cytosol] + hydrogenphosphate [cytosol] | several | - | - | -
Copper export via ATPase, periplasmatic | ATP [cytosol] + Cu2+ [cytosol] + Water [cytosol] -> ADP [cytosol] + Cu2+ [periplasm] + proton [cytosol] + hydrogenphosphate [cytosol] | several | - | - | -
cerivastatin-M1-glucuronide diffusion extracellular to periplasm | cerivastatin-M1-glucuronide [extracellular space] <-> cerivastatin-M1-glucuronide [periplasm] | several | - | - | -
Glucuronate transport in via proton symport cerivastatin-M1-glucuronide, periplasmatic | cerivastatin-M1-glucuronide [periplasm] + proton [periplasm] -> cerivastatin-M1-glucuronide [cytosol] + proton [cytosol] | several | - | - | -

Subsystem: Transport, periplasmatic